Galactose metabolism in Listeria monocytogenes serotype 7
Subsystem of Listeria_monocytogenes_serotype_7_SLCC_2482 (opencobra/cobratoolbox), a genome-scale metabolic model of Listeria monocytogenes serotype 7. It holds 7 reactions and 6 genes.

1. Galactitol-1-phosphate dehydrogenase, EC 1.1.1.251, 1.1.1.
   Galactitol 1-phosphate + NAD+ ⇌ H+ + NADH + D-Tagatose 6-phosphate  (cytosol)
   Genes: 863767.5.peg.2692 or 863767.5.peg.507 or 863767.5.peg.2691

2. b-galactosidase, EC 3.2.1.108, 3.2.1.23
   H2O + Lactose → D-Galactose + D-glucose  (cytosol)

3. Galactokinase
   ATP + D-Galactose → ADP + (2R,3R,4S,5R,6R)-3,4,5-trihydroxy-6-(hydroxymethyl)oxan-2-yl phosphate + H+  (cytosol)

4. UDPglucose-Hexose-1-Phosphate Uridylyltransferase, EC 2.7.7.12
   (2R,3R,4S,5R,6R)-3,4,5-trihydroxy-6-(hydroxymethyl)oxan-2-yl phosphate + UDPglucose ⇌ D-Glucose 1-phosphate + UDP-D-galactose(2-)  (cytosol)

5. UTP-Glucose-1-Phosphate Uridylyltransferase
   D-Glucose 1-phosphate + H+ + UTP ⇌ Diphosphate + UDPglucose  (cytosol)
   Genes: 863767.5.peg.1129

6. UDPglucose 4-Epimerase, EC 5.1.3.2
   UDPglucose ⇌ UDP-D-galactose(2-)  (cytosol)
   Genes: 863767.5.peg.2487

7. Tagatose-bisphosphate aldolase, EC 4.1.2.40
   D-Tagatose 1,6-biphosphate ⇌ Dihydroxyacetone phosphate + Glyceraldehyde 3-phosphate  (cytosol)
   Genes: 863767.5.peg.2200